Butirosin and neomycin biosynthesis in Acinetobacter calcoaceticus (strain PHEA-2)
Subsystem of Path2Models BMID000000141987, a genome-scale metabolic model of Acinetobacter calcoaceticus (strain PHEA-2). It holds 2 reactions and 9 genes.
The model assigns no subsystems; reactions are grouped by the KEGG pathway of their KEGG reaction, so a group may be only a fragment of its pathway. Arrows are two-way because the pipeline did not curate directions.

reaction | equation | compartment | EC | gene rule | PMID
FMNH2:NADP+ oxidoreductase | 2 H(+) + flavin mononucleotide + NADPH <=> FMNH2 + NADP(+) | intracellular | 1.5.1.-, 1.5.1.29, 1.5.1.38, 1.5.1.39 | msuE [BDGL_002771] or MetaCyc_GH86_715_MONOMER or MetaCyc_GH86_1125_MONOMER or MetaCyc_GH86_2989_MONOMER or MetaCyc_GH86_3666_MONOMER or MetaCyc_GH86_2825_MONOMER | -
FMNH2:NAD+ oxidoreductase | 2 H(+) + NADH(2-) + flavin mononucleotide <=> FMNH2 + NAD(+) | intracellular | 1.5.1.-, 1.5.1.29, 1.5.1.39, 1.5.1.41, 1.5.1.42 | msuE [BDGL_002771] or MetaCyc_GH86_1322_MONOMER or MetaCyc_GH86_1396_MONOMER or MetaCyc_GH86_2835_MONOMER | -

Genes: msuE, MetaCyc_GH86_715_MONOMER, MetaCyc_GH86_1125_MONOMER, MetaCyc_GH86_2989_MONOMER, MetaCyc_GH86_3666_MONOMER, MetaCyc_GH86_2825_MONOMER, MetaCyc_GH86_1322_MONOMER, MetaCyc_GH86_1396_MONOMER, MetaCyc_GH86_2835_MONOMER